Pseudomonas_aeruginosa_BLD15_1_SEED_model (liaochen1988/Source_code_for_Pseudomonas_Metabolomics_Paper): Methane metabolism
Organism: Pseudomonas aeruginosa
3 reactions and 4 genes.
The model file names no subsystems; reactions are grouped by the subsystem or pathway that their identifiers have in BiGG, VMH, KEGG or MetaCyc, so a group may be only a fragment of its pathway.

1. S-(hydroxymethyl)glutathione dehydrogenase (rxn04792_c0), EC 1.-.-.-, 1.1.1.284
   NAD + S-(Hydroxymethyl)glutathione <=> NADH + H+ + S-Formylglutathione  (cytosol_0)
   Genes: fig|287.6641.peg.1463

2. D-Fructose-1,6-bisphosphate 1-phosphohydrolase (rxn00549_c0), EC 3.1.3.11
   H2O + D-fructose-1,6-bisphosphate => Phosphate + D-fructose-6-phosphate  (cytosol_0)
   Genes: fig|287.6641.peg.6058 or fig|287.6641.peg.6

3. D fructose 1 6 bisphosphate D glyceraldehyde 3 phosphate lyase glycerone phosphate forming (rxn00786_c0), EC 4.1.2.13
   D-fructose-1,6-bisphosphate <=> Glycerone-phosphate + Glyceraldehyde3-phosphate  (cytosol_0)
   Genes: fig|287.6641.peg.627